# Metabolic pathways - Escherichia coli O44:H18 042 (EAEC) (part 9 of 10)
KEGG pathway elo01100
Organism: Escherichia coli O44:H18 042 (EAEC) (Prokaryotes > Bacteria > Enterobacteria > Escherichia)
The steps and any description are KEGG's general ones. This genome's genes are matched to them by orthology.

[Further reactions]
Tetrahydrobiopterin <=> 7,8-Dihydrobiopterin. Tetrahydrobiopterin + NADP+ <=> 7,8-Dihydrobiopterin + NADPH + H+ (R11765, EC 1.5.1.3). Catalysed by dihydrofolate reductase: folA.
O-Acetyl-L-serine <=> S-Sulfo-L-cysteine. O-Acetyl-L-serine + Thiosulfate <=> S-Sulfo-L-cysteine + Acetate (R03132, EC 2.5.1.144). Catalysed by S-sulfo-L-cysteine synthase (O-acetyl-L-serine-dependent): cysM (EC042_2630).
Naringenin <=> Naringenin 7-O-beta-D-glucoside. Naringenin 7-O-beta-D-glucoside + H2O <=> Naringenin + beta-D-Glucose (R13081, EC 3.2.1.21). Catalysed by beta-glucosidase: bglX.
N-Acetylneuraminate <=> N-Acetyl-D-mannosamine. N-Acetylneuraminate <=> N-Acetyl-D-mannosamine + Pyruvate (R01811, EC 4.1.3.3). Catalysed by N-acetylneuraminate lyase: nanA (EC042_3509).
(S)-4-Hydroxymandelonitrile <=> Dhurrin. Dhurrin + H2O <=> (S)-4-Hydroxymandelonitrile + beta-D-Glucose (R10035, EC 3.2.1.21). Catalysed by beta-glucosidase: bglX.
3-Dehydrosphinganine <=> Oxidized ceramide. 3-Dehydrosphinganine + Acyl-CoA <=> Oxidized ceramide + CoA (R13552, EC 2.3.1.-). Catalysed by bacterial ceramide synthase: EC042_3264.
Galactosylceramide <=> Sulfatide. Sulfatide + H2O <=> Galactosylceramide + Sulfate (R04856, EC 3.1.6.1). Catalysed by arylsulfatase: aslA (EC042_4175).
Reduced FMN <=> FMN. Reduced FMN + NADP+ <=> FMN + NADPH + H+ (R05706, EC 1.5.1.38). Catalysed by FMN reductase: ssuE.
Reduced FMN <=> Prenylated FMNH2. Dimethylallyl phosphate + Reduced FMN <=> Prenylated FMNH2 + Orthophosphate (R11225, EC 2.5.1.129). Catalysed by flavin prenyltransferase: ubiX, kpdB.
L-Ribulose 5-phosphate <=> L-Ribulose. ATP + L-Ribulose <=> ADP + L-Ribulose 5-phosphate (R02439, EC 2.7.1.16). Catalysed by L-ribulokinase: araB.
S-(Hydroxymethyl)glutathione <=> S-Formylglutathione. S-(Hydroxymethyl)glutathione + NAD+ <=> S-Formylglutathione + NADH + H+ (R06983, EC 1.1.1.284). Catalysed by S-(hydroxymethyl)glutathione dehydrogenase / alcohol dehydrogenase: adhC.
S-Formylglutathione <=> Formate. S-Formylglutathione + H2O <=> Formate + Glutathione (R00527, EC 3.1.2.12). Catalysed by S-formylglutathione hydrolase: EC042_0392, EC042_2387.
Trimethylamine <=> Trimethylamine N-oxide. Trimethylamine + 2 Ferricytochrome c + H2O <=> Trimethylamine N-oxide + 2 Ferrocytochrome c + 2 H+ (R02560, EC 1.7.2.3). Catalysed by trimethylamine-N-oxide reductase (cytochrome c): torA (EC042_1073); trimethylamine-N-oxide reductase (cytochrome c): torZ (EC042_2039).
Molybdoenzyme molybdenum cofactor <=> Guanylyl molybdenum cofactor. Molybdoenzyme molybdenum cofactor + GTP <=> Guanylyl molybdenum cofactor + Diphosphate (R11581, EC 2.7.7.77). Catalysed by molybdenum cofactor guanylyltransferase: mobA (EC042_4230).
Molybdoenzyme molybdenum cofactor <=> Cytidylyl molybdenum cofactor. Molybdoenzyme molybdenum cofactor + CTP <=> Cytidylyl molybdenum cofactor + Diphosphate (R11582, EC 2.7.7.76). Catalysed by molybdenum cofactor cytidylyltransferase: EC042_3088.
Ureidoacrylate <=> Aminoacrylate. Ureidoacrylate + H2O <=> Aminoacrylate + Carbamate (R09980, EC 3.5.1.110). Catalysed by ureidoacrylate peracid hydrolase: rutB.
5-Oxoproline <=> L-Glutamate. ATP + 5-Oxoproline + 2 H2O <=> ADP + Orthophosphate + L-Glutamate (R00251, EC 3.5.2.9). Catalysed by 5-oxoprolinase (ATP-hydrolysing) subunit A: EC042_0730; 5-oxoprolinase (ATP-hydrolysing) subunit B: EC042_0728; 5-oxoprolinase (ATP-hydrolysing) subunit C: EC042_0729.
Propanoate <=> Propanoyl-CoA. ATP + Propanoate + CoA <=> AMP + Diphosphate + Propanoyl-CoA (R00925, EC 6.2.1.1, 6.2.1.17). Catalysed by acetyl-CoA synthetase: acs; propionyl-CoA synthetase: prpE (EC042_0371).
Propanoate <=> Propanoyl phosphate. ATP + Propanoate <=> ADP + Propanoyl phosphate (R01353, EC 2.7.2.1, 2.7.2.15). Catalysed by acetate kinase: ackA; propionate kinase: tdcD (EC042_3407).
D-Galactosamine 6-phosphate <=> D-Tagatose 6-phosphate. D-Galactosamine 6-phosphate + H2O <=> D-Tagatose 6-phosphate + Ammonia (R08365, EC 3.5.99.-). Catalysed by D-galactosamine 6-phosphate deaminase/isomerase: agaS (EC042_3430).
D-Tagatose 6-phosphate <=> D-Tagatose 1,6-bisphosphate. D-Tagatose 6-phosphate + ATP <=> D-Tagatose 1,6-bisphosphate + ADP (R03236, EC 2.7.1.11). Catalysed by 6-phosphofructokinase 1: pfkA; 6-phosphofructokinase 2: pfkB.
D-Tagatose 1,6-bisphosphate <=> D-Glyceraldehyde 3-phosphate. D-Tagatose 1,6-bisphosphate <=> Glycerone phosphate + D-Glyceraldehyde 3-phosphate (R01069, EC 4.1.2.40). Catalysed by tagatose 1,6-diphosphate aldolase GatY/KbaY: gatY (EC042_2328), agaY (EC042_3431), EC042_3768; D-tagatose-1,6-bisphosphate aldolase subunit GatZ/KbaZ: gatZ (EC042_2327), agaZ (EC042_3423).
D-Tagatose 6-phosphate <=> D-Tagatose 1,6-bisphosphate. CTP + D-Tagatose 6-phosphate <=> CDP + D-Tagatose 1,6-bisphosphate (R03237, EC 2.7.1.11). Catalysed by 6-phosphofructokinase 1: pfkA; 6-phosphofructokinase 2: pfkB.
D-Tagatose 6-phosphate <=> D-Tagatose 1,6-bisphosphate. UTP + D-Tagatose 6-phosphate <=> UDP + D-Tagatose 1,6-bisphosphate (R03238, EC 2.7.1.11). Catalysed by 6-phosphofructokinase 1: pfkA; 6-phosphofructokinase 2: pfkB.
D-Tagatose 6-phosphate <=> D-Tagatose 1,6-bisphosphate. ITP + D-Tagatose 6-phosphate <=> IDP + D-Tagatose 1,6-bisphosphate (R03239, EC 2.7.1.11). Catalysed by 6-phosphofructokinase 1: pfkA; 6-phosphofructokinase 2: pfkB.
myo-Inositol 4-phosphate <=> myo-Inositol. myo-Inositol 4-phosphate + H2O <=> myo-Inositol + Orthophosphate (R01186, EC 3.1.3.25). Catalysed by myo-inositol-1(or 4)-monophosphatase: suhB.
Glycerone <=> Glycerone phosphate. Phosphoenolpyruvate + Glycerone <=> Pyruvate + Glycerone phosphate (R01012, EC 2.7.1.121). Catalysed by phosphoenolpyruvate---glycerone phosphotransferase subunit DhaK: dhaK (EC042_1256); phosphoenolpyruvate---glycerone phosphotransferase subunit DhaL: dhaL (EC042_1255); phosphoenolpyruvate---glycerone phosphotransferase subunit DhaM: dhaM (EC042_1254).
Glycerone <=> Glycerol. Glycerol + NAD+ <=> Glycerone + NADH + H+ (R01034, EC 1.1.1.6). Catalysed by glycerol dehydrogenase: gldA (EC042_4321).
4-Aminobutyraldehyde <=> 4-Aminobutanoate. 4-Aminobutyraldehyde + NAD+ + H2O <=> 4-Aminobutanoate + NADH + H+ (R02549, EC 1.2.1.19). Catalysed by aminobutyraldehyde dehydrogenase: ydcW.
Putrescine <=> N-Acetylputrescine. Acetyl-CoA + Putrescine <=> CoA + N-Acetylputrescine (R01154, EC 2.3.1.57). Catalysed by diamine N-acetyltransferase: speG (EC042_1731).
Putrescine <=> 4-Aminobutyraldehyde. Putrescine + 2-Oxoglutarate <=> 4-Aminobutyraldehyde + L-Glutamate (R01155, EC 2.6.1.82). Catalysed by putrescine aminotransferase: EC042_3366.
3,4-Dihydroxymandelaldehyde <=> 3,4-Dihydroxyphenylethyleneglycol. 3,4-Dihydroxyphenylethyleneglycol + NAD+ <=> 3,4-Dihydroxymandelaldehyde + NADH + H+ (R04880, EC 1.1.1.1). Catalysed by S-(hydroxymethyl)glutathione dehydrogenase / alcohol dehydrogenase: adhC; acetaldehyde dehydrogenase / alcohol dehydrogenase: adhE; alcohol dehydrogenase, propanol-preferring: adhP; alcohol dehydrogenase: EC042_3900.
Creatinine <=> N-Methylhydantoin. Creatinine + H2O <=> N-Methylhydantoin + Ammonia (R02922, EC 3.5.4.21). Catalysed by cytosine/creatinine deaminase: codA.
L-Glutamate 5-semialdehyde <=> L-Glutamate. L-Glutamate 5-semialdehyde + NAD+ + H2O <=> L-Glutamate + NADH + H+ (R00245, EC 1.2.1.88). Catalysed by RHH-type transcriptional regulator, proline utilization regulon repressor / proline dehydrogenase / delta 1-pyrroline-5-carboxylate dehydrogenase: putA.
3'-Phosphoadenylyl sulfate <=> Adenylyl sulfate. 3'-Phosphoadenylyl sulfate + H2O <=> Adenylyl sulfate + Orthophosphate (R00508, EC 3.1.3.7). Catalysed by 3'(2'), 5'-bisphosphate nucleotidase: cysQ (EC042_4695).
Galactitol <=> Galactitol 1-phosphate. Galactitol + Protein N(pi)-phospho-L-histidine <=> Galactitol 1-phosphate + Protein histidine (R05570, EC 2.7.1.200). Catalysed by galactitol PTS system EIIA component: gatA (EC042_2326), EC042_3763; galactitol PTS system EIIB component: gatB (EC042_2325), EC042_3764; galactitol PTS system EIIC component: gatC (EC042_2324), EC042_3765.
Galactitol 1-phosphate <=> D-Tagatose 6-phosphate. Galactitol 1-phosphate + NAD+ <=> D-Tagatose 6-phosphate + NADH + H+ (R05571, EC 1.1.1.251). Catalysed by galactitol-1-phosphate 5-dehydrogenase: gatD (EC042_2323).
D-Galactose <=> D-Tagatose (R13545, EC 5.3.1.4). Catalysed by L-arabinose isomerase: araA.
Lactose <=> alpha-D-Glucose + D-Galactose. Lactose + H2O <=> alpha-D-Glucose + D-Galactose (R01678, EC 3.2.1.23). Catalysed by beta-galactosidase: lacZ (EC042_0381); evolved beta-galactosidase subunit alpha: ebgA (EC042_3369); evolved beta-galactosidase subunit beta: ebgC (EC042_3370).
Raffinose <=> Sucrose. Raffinose + H2O <=> D-Galactose + Sucrose (R01103, EC 3.2.1.22). Catalysed by alpha-galactosidase: melA (EC042_4485).
Melibiose <=> D-Glucose. Melibiose + H2O <=> D-Galactose + D-Glucose (R01101, EC 3.2.1.22). Catalysed by alpha-galactosidase: melA.
D-Gal alpha 1->6D-Gal alpha 1->6D-Glucose <=> D-Galactose. D-Gal alpha 1->6D-Gal alpha 1->6D-Glucose + H2O <=> D-Galactose + Melibiose (R05549, EC 3.2.1.22). Catalysed by alpha-galactosidase: melA.
Raffinose <=> Stachyose. Stachyose + H2O <=> Raffinose + D-Galactose (R03634, EC 3.2.1.22). Catalysed by alpha-galactosidase: melA.
sn-Glycerol 3-phosphate <=> Glycerone phosphate. sn-Glycerol 3-phosphate + NAD+ <=> Glycerone phosphate + NADH + H+ (R00842, EC 1.1.1.94). Catalysed by glycerol-3-phosphate dehydrogenase (NAD(P)+): gpsA (EC042_3918).
sn-Glycerol 3-phosphate <=> Glycerone phosphate. sn-Glycerol 3-phosphate + NADP+ <=> Glycerone phosphate + NADPH + H+ (R00844, EC 1.1.1.94). Catalysed by glycerol-3-phosphate dehydrogenase (NAD(P)+): gpsA.
sn-Glycerol 3-phosphate <=> Glycerol. ATP + Glycerol <=> ADP + sn-Glycerol 3-phosphate (R00847, EC 2.7.1.30). Catalysed by glycerol kinase: glpK (EC042_4300).
sn-Glycerol 3-phosphate <=> Glycerone phosphate. sn-Glycerol 3-phosphate + FAD <=> Glycerone phosphate + FADH2 (R00848, EC 1.1.5.3). Catalysed by glycerol-3-phosphate dehydrogenase: glpA (EC042_2484), glpD (EC042_3686); glycerol-3-phosphate dehydrogenase subunit B: glpB (EC042_2485); glycerol-3-phosphate dehydrogenase subunit C: glpC (EC042_2486).
sn-Glycerol 3-phosphate <=> 1-Acyl-sn-glycerol 3-phosphate. Acyl phosphate + sn-Glycerol 3-phosphate <=> 1-Acyl-sn-glycerol 3-phosphate + Orthophosphate (R12241, EC 2.3.1.275). Catalysed by acyl phosphate:glycerol-3-phosphate acyltransferase: EC042_3353.
1-Organyl-2-lyso-sn-glycero-3-phosphocholine <=> 1-Radyl-2-acyl-sn-glycero-3-phosphocholine. 1-Radyl-2-acyl-sn-glycero-3-phosphocholine + H2O <=> 1-Organyl-2-lyso-sn-glycero-3-phosphocholine + Carboxylate (R07387, EC 3.1.1.4). Catalysed by phospholipase A1/A2: pldA.
1,2-Diacyl-sn-glycerol <=> Phosphatidate. ATP + 1,2-Diacyl-sn-glycerol <=> ADP + Phosphatidate (R02240, EC 2.7.1.107). Catalysed by diacylglycerol kinase (ATP): dgkA (EC042_4411).
N-Acetyl-D-glucosamine 6-phosphate <=> D-Glucosamine 6-phosphate. N-Acetyl-D-glucosamine 6-phosphate + H2O <=> D-Glucosamine 6-phosphate + Acetate (R02059, EC 3.5.1.25). Catalysed by N-acetylglucosamine-6-phosphate deacetylase: nagA (EC042_0705).
N-Acetyl-D-glucosamine 6-phosphate <=> N-Acetyl-D-mannosamine 6-phosphate (R02087, EC 5.1.3.9). Catalysed by N-acylglucosamine-6-phosphate 2-epimerase: nanE (EC042_3507).
N-Acetyl-D-glucosamine 6-phosphate <=> N-Acetylmuramic acid 6-phosphate. (R)-Lactate + N-Acetyl-D-glucosamine 6-phosphate <=> N-Acetylmuramic acid 6-phosphate + H2O (R08555, EC 4.2.1.126). Catalysed by N-acetylmuramic acid 6-phosphate etherase: murQ (EC042_2637).
Ethylene glycol <=> Glycolaldehyde. Ethylene glycol + NAD+ <=> Glycolaldehyde + NADH + H+ (R01781, EC 1.1.1.77). Catalysed by lactaldehyde reductase: fucO (EC042_2997).
Phytic acid <=> Inositol 1,2,3,5,6-pentakisphosphate. Phytic acid + H2O <=> Inositol 1,2,3,5,6-pentakisphosphate + Orthophosphate (R03372, EC 3.1.3.26). Catalysed by 4-phytase / acid phosphatase: appA.
Lactosylceramide <=> Globotriaosylceramide. H2O + Globotriaosylceramide <=> D-Galactose + Lactosylceramide (R05961, EC 3.2.1.22). Catalysed by alpha-galactosidase: melA.
5-Dehydro-4-deoxy-D-glucuronate <=> (4S)-4,6-Dihydroxy-2,5-dioxohexanoate (R04383, EC 5.3.1.17). Catalysed by 4-deoxy-L-threo-5-hexosulose-uronate ketol-isomerase: kduI (EC042_3041).
Ethanolamine <=> Acetaldehyde. Ethanolamine <=> Acetaldehyde + Ammonia (R00749, EC 4.3.1.7). Catalysed by ethanolamine ammonia-lyase large subunit: eutB (EC042_2649); ethanolamine ammonia-lyase small subunit: eutC (EC042_2648); ethanolamine utilization protein EutA: eutA (EC042_2650).
CDP-diacylglycerol <=> Phosphatidylglycerophosphate. CDP-diacylglycerol + sn-Glycerol 3-phosphate <=> CMP + Phosphatidylglycerophosphate (R01801, EC 2.7.8.5). Catalysed by CDP-diacylglycerol---glycerol-3-phosphate 3-phosphatidyltransferase: pgsA (EC042_2073).
Phosphatidylglycerophosphate <=> Phosphatidylglycerol. Phosphatidylglycerophosphate + H2O <=> Phosphatidylglycerol + Orthophosphate (R02029, EC 3.1.3.27). Catalysed by phosphatidylglycerophosphatase A: pgpA (EC042_0453); phosphatidylglycerophosphatase B: pgpB (EC042_1403).
Cardiolipin <=> Phosphatidylglycerol. 2 Phosphatidylglycerol <=> Cardiolipin + Glycerol (R07390, EC 2.7.8.-). Catalysed by cardiolipin synthase A/B: EC042_0879, cls (EC042_1303).
Cardiolipin <=> Phosphatidylglycerol. Phosphatidylglycerol + Phosphatidylethanolamine <=> Cardiolipin + Ethanolamine (R11062, EC 2.7.8.-). Catalysed by cardiolipin synthase C: EC042_1113.
D-Glucose 6-phosphate <=> D-Glucose. ATP + D-Glucose <=> ADP + D-Glucose 6-phosphate (R00299, EC 2.7.1.2). Catalysed by glucokinase: glk.
D-Glucose 6-phosphate <=> D-Fructose 6-phosphate (R00771, EC 5.3.1.9). Catalysed by glucose-6-phosphate isomerase: pgi.
Lactosylceramide <=> Glucosylceramide. Lactosylceramide + H2O <=> Glucosylceramide + D-Galactose (R03355, EC 3.2.1.23). Catalysed by beta-galactosidase: lacZ.
Glutathione <=> Cys-Gly. Glutathione + H2O <=> Cys-Gly + L-Glutamate (R00494, EC 3.4.19.13). Catalysed by gamma-glutamyltranspeptidase / glutathione hydrolase: EC042_2234A, ggt (EC042_3708).
Cys-Gly <=> Glycine + L-Cysteine. Cys-Gly + H2O <=> L-Cysteine + Glycine (R00899, EC 3.4.11.1, 3.4.11.2, 3.4.11.23, 3.4.13.-). Catalysed by leucyl aminopeptidase: pepA (EC042_4735); aminopeptidase N: pepN (EC042_1023); dipeptidase D: pepD (EC042_0298); PepB aminopeptidase: pepB (EC042_2727).
Glutathione <=> (5-L-Glutamyl)-L-amino acid. Glutathione + L-Amino acid <=> Cys-Gly + (5-L-Glutamyl)-L-amino acid (R01262, EC 2.3.2.2). Catalysed by gamma-glutamyltranspeptidase / glutathione hydrolase: EC042_2234A, ggt.
Glutathione <=> R-S-Glutathione. RX + Glutathione <=> Halide + R-S-Glutathione (R03522, EC 2.5.1.18). Catalysed by glutathione S-transferase: EC042_0929, gst (EC042_1804), EC042_2542.
R-S-Glutathione <=> R-S-Cysteinylglycine. R-S-Glutathione + H2O <=> R-S-Cysteinylglycine + L-Glutamate (R03916, EC 2.3.2.2). Catalysed by gamma-glutamyltranspeptidase / glutathione hydrolase: EC042_2234A, ggt.
R-S-Cysteinylglycine <=> S-Substituted L-cysteine. R-S-Cysteinylglycine + H2O <=> S-Substituted L-cysteine + Glycine (R04951, EC 3.4.11.1, 3.4.11.2, 3.4.11.23, 3.4.13.-). Catalysed by leucyl aminopeptidase: pepA; aminopeptidase N: pepN; dipeptidase D: pepD; PepB aminopeptidase: pepB.
Glutathione disulfide <=> Glutathione. 2 Glutathione + NADP+ <=> Glutathione disulfide + NADPH + H+ (R00115, EC 1.8.1.7). Catalysed by glutathione reductase (NADPH): gor (EC042_3783).
Glutathione <=> 5-Oxoproline + Cys-Gly. Glutathione <=> Cys-Gly + 5-Oxoproline (R11861, EC 4.3.2.7). Catalysed by glutathione-specific gamma-glutamylcyclotransferase: chaC (EC042_1275).
Glutathione disulfide <=> Glutathione. Hydrogen peroxide + 2 Glutathione <=> Glutathione disulfide + 2 H2O (R00274, EC 1.11.1.9). Catalysed by glutathione peroxidase: btuE (EC042_1877).
L-Fucose <=> L-Fuculose (R03163, EC 5.3.1.25, 5.3.1.3). Catalysed by L-fucose/D-arabinose isomerase: fucI (EC042_3001).
L-Fuculose <=> L-Fuculose 1-phosphate. ATP + L-Fuculose <=> ADP + L-Fuculose 1-phosphate (R03241, EC 2.7.1.51). Catalysed by L-fuculokinase: fucK (EC042_3002).
L-Fuculose 1-phosphate <=> Glycerone phosphate. L-Fuculose 1-phosphate <=> Glycerone phosphate + (S)-Lactaldehyde (R02262, EC 4.1.2.17). Catalysed by L-fuculose-phosphate aldolase: fucA.
Pyridoxal <=> Pyridoxal phosphate. Pyridoxal phosphate + H2O <=> Pyridoxal + Orthophosphate (R00173, EC 3.1.3.74). Catalysed by pyridoxal phosphatase: EC042_0785; sugar-phosphatase / pyridoxal phosphatase: EC042_4206.
(R)-Malate <=> Pyruvate. (R)-Malate + NAD+ <=> Pyruvate + CO2 + NADH + H+ (R00215, EC 1.1.1.83). Catalysed by tartrate dehydrogenase/decarboxylase / D-malate dehydrogenase: EC042_1965.
(R,R)-Tartaric acid <=> Oxaloacetate. (R,R)-Tartaric acid <=> Oxaloacetate + H2O (R00339, EC 4.2.1.32). Catalysed by L(+)-tartrate dehydratase alpha subunit: ttdA (EC042_3355); L(+)-tartrate dehydratase beta subunit: ttdB (EC042_3356).
4-Hydroxy-2-oxoglutarate <=> Glyoxylate. 4-Hydroxy-2-oxoglutarate <=> Pyruvate + Glyoxylate (R00470, EC 4.1.3.42). Catalysed by 2-dehydro-3-deoxyphosphogluconate aldolase / (4S)-4-hydroxy-2-oxoglutarate aldolase: eda.
L-Asparagine <=> L-Aspartate. ATP + L-Aspartate + Ammonia <=> AMP + Diphosphate + L-Asparagine (R00483, EC 6.3.1.1). Catalysed by aspartate--ammonia ligase: asnA (EC042_4131).
L-Asparagine <=> L-Aspartate. L-Asparagine + H2O <=> L-Aspartate + Ammonia (R00485, EC 3.5.1.1). Catalysed by L-asparaginase: ansA (EC042_1933), ansB (EC042_3164); L-asparaginase / beta-aspartyl-peptidase: iaaA (EC042_0917).
L-Asparagine <=> L-Aspartate. ATP + L-Aspartate + L-Glutamine + H2O <=> AMP + Diphosphate + L-Asparagine + L-Glutamate (R00578, EC 6.3.5.4). Catalysed by asparagine synthase (glutamine-hydrolysing): asnB (EC042_0702).
ITP <=> IDP. ITP + H2O <=> IDP + Orthophosphate (R00719, EC 3.6.1.73). Catalysed by inosine/xanthosine triphosphatase: EC042_4891.
ITP <=> IMP. ITP + H2O <=> IMP + Diphosphate (R00720, EC 3.6.1.66). Catalysed by XTP/dITP diphosphohydrolase: EC042_3161; nucleoside triphosphate diphosphatase: mazG.
Ethanol <=> Acetaldehyde. Ethanol + NADP+ <=> Acetaldehyde + NADPH + H+ (R00746, EC 1.1.1.2). Catalysed by alcohol/geraniol dehydrogenase (NADP+): EC042_4739; alcohol dehydrogenase (NADP+): EC042_0361.
Ethanol <=> Acetaldehyde. Ethanol + NAD+ <=> Acetaldehyde + NADH + H+ (R00754, EC 1.1.1.1). Catalysed by S-(hydroxymethyl)glutathione dehydrogenase / alcohol dehydrogenase: adhC; alcohol dehydrogenase: eutG (EC042_2652); acetaldehyde dehydrogenase / alcohol dehydrogenase: adhE; alcohol dehydrogenase, propanol-preferring: adhP; alcohol dehydrogenase: EC042_3900.
Maltose 6'-phosphate <=> D-Glucose 6-phosphate. H2O + Maltose 6'-phosphate <=> D-Glucose + D-Glucose 6-phosphate (R00838, EC 3.2.1.122). Catalysed by maltose-6'-phosphate glucosidase: aglB.
D-Sorbitol <=> D-Fructose. D-Sorbitol + NAD+ <=> D-Fructose + NADH + H+ (R00875, EC 1.1.1.14). Catalysed by L-iditol 2-dehydrogenase: EC042_1940.
D-Ribose <=> D-Ribose 5-phosphate. ATP + D-Ribose <=> ADP + D-Ribose 5-phosphate (R01051, EC 2.7.1.15). Catalysed by ribokinase: rbsK (EC042_4139).
ADP-ribose <=> D-Ribose 5-phosphate. ADP-ribose + H2O <=> AMP + D-Ribose 5-phosphate (R01054, EC 3.6.1.13, 3.6.1.-). Catalysed by ADP-ribose diphosphatase: nudF (EC042_3325); ADP compounds hydrolase: nudE (EC042_3658).
Butanal <=> Butanoyl-CoA. Butanal + CoA + NAD+ <=> Butanoyl-CoA + NADH + H+ (R01172, EC 1.2.1.10). Catalysed by acetaldehyde dehydrogenase / alcohol dehydrogenase: adhE; acetaldehyde dehydrogenase: mhpF.
2-Oxosuccinamate <=> Oxaloacetate. 2-Oxosuccinamate + H2O <=> Oxaloacetate + Ammonia (R00348, EC 3.5.1.3). Catalysed by omega-amidase: EC042_0236.
Phenyllactate <=> Phenylpyruvate. Phenyllactate + NAD+ <=> Phenylpyruvate + NADH + H+ (R01370, EC 1.1.1.237). Catalysed by hydroxycarboxylate dehydrogenase B: EC042_0891.
Phenyllactate <=> Phenylpyruvate. Phenyllactate + NADP+ <=> Phenylpyruvate + NADPH + H+ (R01371, EC 1.1.1.237). Catalysed by hydroxycarboxylate dehydrogenase B: EC042_0891.
Acyl-[acyl-carrier protein] <=> trans-2,3-Dehydroacyl-[acyl-carrier protein]. Acyl-[acyl-carrier protein] + NADP+ <=> trans-2,3-Dehydroacyl-[acyl-carrier protein] + NADPH + H+ (R01404, EC 1.3.1.10). Catalysed by enoyl-[acyl-carrier protein] reductase I: fabI.
5-Methylcytosine <=> Thymine. 5-Methylcytosine + H2O <=> Thymine + Ammonia (R01411, EC 3.5.4.1). Catalysed by cytosine/creatinine deaminase: codA.
2-Dehydro-3-deoxy-D-xylonate <=> Pyruvate. 2-Dehydro-3-deoxy-D-xylonate <=> Pyruvate + Glycolaldehyde (R01782, EC 4.1.2.28). Catalysed by 2-dehydro-3-deoxy-D-pentonate aldolase: EC042_4655.
D-Xylose <=> D-Xylulose (R01432, EC 5.3.1.5). Catalysed by xylose isomerase: xylA.
Cob(I)alamin <=> Cobamide coenzyme. ATP + Cob(I)alamin <=> Triphosphate + Cobamide coenzyme (R01492, EC 2.5.1.154, 2.5.1.17). Catalysed by ethanolamine utilization cobalamin adenosyltransferase: eutT (EC042_2658); cob(I)alamin adenosyltransferase: btuR.
Deoxycytidine <=> dCMP. dCMP + H2O <=> Deoxycytidine + Orthophosphate (R01664, EC 3.1.3.5, 3.1.3.89, 3.1.3.-). Catalysed by 5'-nucleotidase: nagD; 5'/3'-nucleotidase: surE; 5'-deoxynucleotidase: EC042_2532; pyrimidine 5'-nucleotidase: EC042_4870; 5'-nucleotidase / UDP-sugar diphosphatase: ushA.
Butanoic acid <=> Butanoyl-CoA. Butanoyl-CoA + Acetate <=> Butanoic acid + Acetyl-CoA (R01179, EC 2.8.3.8). Catalysed by acetate CoA/acetoacetate CoA-transferase alpha subunit: atoD; acetate CoA/acetoacetate CoA-transferase beta subunit: atoA; acetate CoA-transferase: EC042_1861.
Pyridoxal <=> Pyridoxine. Pyridoxine + NADP+ <=> Pyridoxal + NADPH + H+ (R01708, EC 1.1.1.65). Catalysed by pyridoxine 4-dehydrogenase: EC042_1532.
Pyridoxal <=> Pyridoxamine. Pyridoxamine + H2O + Oxygen <=> Pyridoxal + Ammonia + Hydrogen peroxide (R01710, EC 1.4.3.5). Catalysed by pyridoxamine 5'-phosphate oxidase: pdxH.
Pyridoxal <=> Pyridoxine. Pyridoxine + Oxygen <=> Pyridoxal + Hydrogen peroxide (R01711, EC 1.4.3.5). Catalysed by pyridoxamine 5'-phosphate oxidase: pdxH.
(R)-S-Lactoylglutathione <=> (R)-Lactate. (R)-S-Lactoylglutathione + H2O <=> Glutathione + (R)-Lactate (R01736, EC 3.1.2.6). Catalysed by hydroxyacylglutathione hydrolase: gloB (EC042_0205), EC042_1018.
2-Keto-D-gluconic acid <=> D-Gluconic acid. D-Gluconic acid + NADP+ <=> 2-Keto-D-gluconic acid + NADPH + H+ (R01739, EC 1.1.1.215). Catalysed by glyoxylate/hydroxypyruvate/2-ketogluconate reductase: tkrA.
O-Acetyl-L-homoserine <=> L-Homoserine. Acetyl-CoA + L-Homoserine <=> CoA + O-Acetyl-L-homoserine (R01776, EC 2.3.1.31). Catalysed by homoserine O-succinyltransferase/O-acetyltransferase: metA.
Quinate <=> 3-Dehydroquinate. Quinate + NAD+ <=> 3-Dehydroquinate + NADH + H+ (R01872, EC 1.1.1.282). Catalysed by quinate/shikimate dehydrogenase: EC042_1859.
Glutathionylspermidine <=> Spermidine + Glutathione. ATP + Glutathione + Spermidine <=> ADP + Orthophosphate + Glutathionylspermidine (R01917, EC 6.3.1.8). Catalysed by glutathionylspermidine amidase/synthetase: gsp (EC042_3278).
Glutathionylspermidine <=> Spermidine + Glutathione. Glutathionylspermidine + H2O <=> Glutathione + Spermidine (R01918, EC 3.5.1.78). Catalysed by glutathionylspermidine amidase/synthetase: gsp.
O-Acetyl-L-homoserine <=> L-Homocysteine. O-Acetyl-L-homoserine + Thiosulfate + Thioredoxin + H+ <=> L-Homocysteine + Sulfite + Thioredoxin disulfide + Acetate (R02026). Catalysed by cystathionine gamma-synthase: metB.
Mannitol <=> D-Mannitol 1-phosphate. D-Mannitol 1-phosphate + H2O <=> Mannitol + Orthophosphate (R02167, EC 3.1.3.22). Catalysed by mannitol-1-/sugar-/sorbitol-6-phosphatase: EC042_2534; mannitol-1-/sugar-/sorbitol-6-/2-deoxyglucose-6-phosphatase: EC042_1892.
D-Mannitol 1-phosphate <=> D-Fructose 6-phosphate. D-Mannitol 1-phosphate + NAD+ <=> D-Fructose 6-phosphate + NADH + H+ (R00758, EC 1.1.1.17). Catalysed by mannitol-1-phosphate 5-dehydrogenase: mtlD (EC042_3907).
Propane-1,2-diol <=> (S)-Lactaldehyde. Propane-1,2-diol + NAD+ <=> (S)-Lactaldehyde + NADH + H+ (R02257, EC 1.1.1.77). Catalysed by lactaldehyde reductase: fucO.
(S)-Lactaldehyde <=> (S)-Lactate. (S)-Lactaldehyde + NAD+ + H2O <=> (S)-Lactate + NADH + H+ (R01446, EC 1.2.1.22). Catalysed by lactaldehyde dehydrogenase / glycolaldehyde dehydrogenase: aldA.
(S)-Lactaldehyde <=> Methylglyoxal. (S)-Lactaldehyde + NAD+ <=> Methylglyoxal + NADH + H+ (R10715, EC 1.1.1.6). Catalysed by glycerol dehydrogenase: gldA.
Arachidonate <=> Phosphatidylcholine. Phosphatidylcholine + H2O <=> 1-Acyl-sn-glycero-3-phosphocholine + Arachidonate (R01317, EC 3.1.1.4). Catalysed by phospholipase A1/A2: pldA.
Nicotinamide-beta-riboside <=> Nicotinamide. Nicotinamide-beta-riboside + Orthophosphate <=> Nicotinamide + alpha-D-Ribose 1-phosphate (R02294, EC 2.4.2.1). Catalysed by purine-nucleoside phosphorylase: deoD.
Nicotinamide-beta-riboside <=> Nicotinamide D-ribonucleotide. Nicotinamide D-ribonucleotide + H2O <=> Nicotinamide-beta-riboside + Orthophosphate (R02323, EC 3.1.3.5). Catalysed by 5'-nucleotidase: nagD; 5'/3'-nucleotidase: surE; 5'-nucleotidase / UDP-sugar diphosphatase: ushA.
Nicotinamide D-ribonucleotide <=> NAD+. NAD+ + H2O <=> AMP + Nicotinamide D-ribonucleotide (R00103, EC 3.6.1.22, 3.6.1.9). Catalysed by NAD+ diphosphatase: nudC; nucleoside triphosphate diphosphatase: mazG.
Nicotinamide D-ribonucleotide <=> NAD+. ATP + Nicotinamide D-ribonucleotide <=> Diphosphate + NAD+ (R00137, EC 2.7.7.1, 2.7.7.18). Catalysed by nicotinate-nucleotide adenylyltransferase: nadD; HTH-type transcriptional regulator, transcriptional repressor of NAD biosynthesis genes: nadR.
Nicotinamide D-ribonucleotide <=> Nicotinate D-ribonucleotide. Nicotinamide D-ribonucleotide + H2O <=> Nicotinate D-ribonucleotide + Ammonia (R02322, EC 3.5.1.42). Catalysed by nicotinamide-nucleotide amidase: EC042_2893.
Nicotinamide-beta-riboside <=> Nicotinamide D-ribonucleotide. ATP + Nicotinamide-beta-riboside <=> ADP + Nicotinamide D-ribonucleotide (R02324, EC 2.7.1.22). Catalysed by HTH-type transcriptional regulator, transcriptional repressor of NAD biosynthesis genes: nadR.
L-Rhamnose <=> L-Rhamnulose (R02437, EC 5.3.1.14). Catalysed by L-rhamnose isomerase: rhaA (EC042_4276).
L-Rhamnulose <=> L-Rhamnulose 1-phosphate. ATP + L-Rhamnulose <=> ADP + L-Rhamnulose 1-phosphate (R03014, EC 2.7.1.5). Catalysed by rhamnulokinase: rhaB.
L-Rhamnulose 1-phosphate <=> Glycerone phosphate. L-Rhamnulose 1-phosphate <=> Glycerone phosphate + (S)-Lactaldehyde (R02263, EC 4.1.2.19). Catalysed by rhamnulose-1-phosphate aldolase: rhaD.
2-Dehydro-3-deoxy-L-rhamnonate <=> (S)-Lactaldehyde. 2-Dehydro-3-deoxy-L-rhamnonate <=> (S)-Lactaldehyde + Pyruvate (R02261, EC 4.1.2.53). Catalysed by 2-dehydro-3-deoxy-L-rhamnonate aldolase: EC042_2489.
Deoxycytidine <=> Deoxyuridine. Deoxycytidine + H2O <=> Deoxyuridine + Ammonia (R02485, EC 3.5.4.5). Catalysed by cytidine deaminase: cdd.
Deoxyuridine <=> dUMP. ATP + Deoxyuridine <=> ADP + dUMP (R02099, EC 2.7.1.21). Catalysed by thymidine kinase: tdk.
Deoxyuridine <=> dUMP. dUMP + H2O <=> Deoxyuridine + Orthophosphate (R02102, EC 3.1.3.5, 3.1.3.89, 3.1.3.-). Catalysed by 5'-nucleotidase: nagD; 5'/3'-nucleotidase: surE; 5'-deoxynucleotidase: EC042_2532; pyrimidine 5'-nucleotidase: EC042_4870; 5'-nucleotidase / UDP-sugar diphosphatase: ushA.
